(5Z)-dodecenoate biosynthesis II in Haemophilus haemolyticus
Subsystem of Generated by homology with MetaCyc database (JunGeng/Microbiota-D3), a genome-scale metabolic model of Haemophilus haemolyticus. It holds 5 reactions and 5 genes.

- O-(S-2E-decenoylpantetheine-4'-phosphoryl)-L-serine residue <-> Cis-delta-3-decenoyl-ACPs in the system. trans-2-decenoyl-ACP isomerase;(2E)-dec-2-enoyl-[acp] isomerase;trans-2-decenoyl-[acyl-carrier-protein] isomerase;trans-2-decenoyl-[acyl-carrier protein] isomerase (EC 5.3.3.14), encoded by WP_005631615.1.
- Cis-delta-3-decenoyl-ACPs + Malonyl-acyl-carrierprotein- + H+ -> Acyl carrier protein + CO2 + O-[S-3-oxo-(5Z-dodecenoylpantetheine)-4'-phosphoryl]-L-serine residue in the system. (5Z)-3-oxo-dodec-5-enoyl-[acp] synthase;beta-keto-cis-Delta5-dodecenoyl-[acp] synthase (EC 2.3.1.179, 2.3.1.41), encoded by WP_005644686.1. PMID 11566998.
- NADPH + H+ + O-[S-3-oxo-(5Z-dodecenoylpantetheine)-4'-phosphoryl]-L-serine residue -> NADP+ + O-[S-(3R)-hydroxy-(5Z)-dodecenoylpantetheine-4'-phosphoryl]-L-serine residue in the system. 3-oxo-cis-Delta5-dodecenoyl-[acp] reductase (EC 1.1.1.100), encoded by WP_005646241.1.
- O-[S-(3R)-hydroxy-(5Z)-dodecenoylpantetheine-4'-phosphoryl]-L-serine residue -> O-[S-(2E,5Z-dodecadienoylpantetheine)-4'-phosphoryl]-L-serine residue + H2O in the system. 3-hydroxy cis Delta5-dodecenoyl-[acp] dehydratase (EC 4.2.1.59), encoded by WP_005629708.1.
- NADH + H+ + O-[S-(2E,5Z-dodecadienoylpantetheine)-4'-phosphoryl]-L-serine residue -> Cis-Delta5-dodecenoyl-ACPs + NAD+ in the system. cis-Delta5-dodecenoyl-[acp]:NAD+ oxidoreductase (EC 1.3.1.9), encoded by DQN30_RS05860.